Valine, leucine and isoleucine degradation in Bifidobacteriaceae bacterium NR026
Subsystem of 2026098.4 (emmamglass/bacterialvaginosis_interactions), a genome-scale metabolic model of Bifidobacteriaceae bacterium NR026. It holds 4 reactions and 3 genes.
The model file names no subsystems; reactions are grouped by the subsystem or pathway that their identifiers have in BiGG, VMH, KEGG or MetaCyc, so a group may be only a fragment of its pathway.
Identifiers like gvh:HMPREF9231_0304 are KEGG genes, often of other species, which seem to stand in for this genome's matching genes.

- Propionyl-CoA + H2CO3 + ATP => D-methylmalonyl-CoA + ADP + Phosphate + H+ in the cytosol. Propionyl-Coa Carboxylase (EC 6.4.1.3), encoded by gvh:HMPREF9231_0304 or gvg:HMPREF0421_21230.
- 2-Oxoglutarate + L-Valine <=> L-Glutamate + 3-Methyl-2-oxobutanoate in the cytosol. Valine Transaminase (EC 2.6.1.42, 2.6.1.6), encoded by gva:HMPREF0424_0858.
- L-Isoleucine + 2-Oxoglutarate <=> 3MOP + L-Glutamate in the cytosol. Isoleucine Transaminase (EC 2.6.1.42), encoded by gva:HMPREF0424_0858.
- L-Leucine + 2-Oxoglutarate <=> 4MOP + L-Glutamate in the cytosol. BRANCHED-CHAINAMINOTRANSFERLEU-RXN (EC 2.6.1.42, 2.6.1.6, 2.6.1.67), encoded by gva:HMPREF0424_0858.